De Novo Triacylglycerol Biosynthesis TG(18:0/18:1(9Z)/22:0) (SMP0074607, PW075623)

Organism: Bos taurus
Category: Metabolic

Description
A triglyceride (TG, triacylglycerol, TAG, or triacylglyceride) is an ester derived from glycerol and three fatty acids. Triglycerides are the main constituents of body fat in humans and other animals, as well as vegetable fat. They are also present in the blood to enable the bidirectional transference of adipose fat and blood glucose from the liver, and are a major component of human skin oils (Wikipedia). De novo biosynthesis of triglycerides is also known as the phosphatidic acid pathway, and it is mainly associated with the liver and adipose tissue. All membrane-localized enzymes are coloured dark green in the image. First, dihydroxyacetone phosphate (or glycerone phosphate) from glycolysis is used by the cytosolic enzyme glycerol-3-phosphate dehydrogenase [NAD(+)] to synthesize sn-glycerol 3-phosphate. Second, the mitochondrial outer membrane enzyme glycerol-3-phosphate acyltransferase esterifies an acyl-group to the sn-1 position of sn-glycerol 3-phosphate to form 1-acyl-sn-glycerol 3-phosphate (lysophosphatidic acid or LPA). The next three steps are localized to the endoplasmic reticulum membrane. The enzyme 1-acyl-sn-glycerol-3-phosphate acyltransferase converts LPA into phosphatidic acid (1,2-diacyl-sn-glycerol 3-phosphate) by esterifying an acyl-group to the sn-2 position of the glycerol backbone. Next, magnesium-dependent phosphatidate phosphatase catalyzes the conversion of phosphatidic acid into diacylglycerol. Last, the enzyme diacylglycerol O-acyltransferase synthesizes triacylglycerol from diacylglycerol and a fatty acyl-CoA.

Proteins
Glycerol-3-phosphate dehydrogenase [NAD(+)], cytoplasmic (GPD1, Q5EA88); Dihydroxyacetone phosphate acyltransferase (GNPAT, A4IF87); Lipin 1 (LPIN1, E1BPE8); Diacylglycerol O-acyltransferase 1 (DGAT1, Q8MK44); 1-acyl-sn-glycerol-3-phosphate acyltransferase alpha (AGPAT1, Q95JH2)

Metabolites
Coenzyme A; DG(18:0/18:1(9Z)/0:0); Dihydroxyacetone phosphate; Docosanoyl-CoA; Glycerol 3-phosphate; Hydrogen Ion; LPA(18:0/0:0); NAD; NADH; Oleoyl-CoA; PA(18:0/18:1(9Z)); Phosphate; Stearoyl-CoA; TG(18:0/18:1(9Z)/22:0); Water

Steps
1. NADH + Dihydroxyacetone phosphate + Hydrogen Ion => NAD + Glycerol 3-phosphate; catalysed by Glycerol-3-phosphate dehydrogenase [NAD(+)], cytoplasmic (GPD1)
2. Stearoyl-CoA + Glycerol 3-phosphate => Coenzyme A + LPA(18:0/0:0); catalysed by Dihydroxyacetone phosphate acyltransferase (GNPAT)
3. Transport: LPA(18:0/0:0) [Mitochondrial Outer Membrane] => LPA(18:0/0:0) [Endoplasmic Reticulum Membrane]
4. LPA(18:0/0:0) + Oleoyl-CoA => Coenzyme A + PA(18:0/18:1(9Z)); catalysed by 1-acyl-sn-glycerol-3-phosphate acyltransferase alpha (AGPAT1)
5. Water + PA(18:0/18:1(9Z)) => DG(18:0/18:1(9Z)/0:0) + Phosphate; catalysed by Lipin 1 (LPIN1)
6. DG(18:0/18:1(9Z)/0:0) + Docosanoyl-CoA => Coenzyme A + TG(18:0/18:1(9Z)/22:0); catalysed by Diacylglycerol O-acyltransferase 1 (DGAT1)

Linked pathways
Glycolysis via Dihydroxyacetone phosphate